A KEGG organism pathway
Organism: Ehrlichia sennetsu (Prokaryotes > Bacteria > Alphaproteobacteria > Ehrlichia)
Derived from the reference map by orthology, which does not show that the pathway is active here.

## Reaction sequence 1
1) Acetyl-[acyl-carrier protein] + Malonyl-[acyl-carrier protein] => Acetoacetyl-[acp]. Acetyl-[acyl-carrier protein] + Malonyl-[acyl-carrier protein] <=> Acetoacetyl-[acp] + CO2 + Acyl-carrier protein (R04355, EC 2.3.1.179). Catalysed by 3-oxoacyl-[acyl-carrier-protein] synthase II: fabF (NSE_0453).
2) Acetoacetyl-[acp] => (3R)-3-Hydroxybutanoyl-[acyl-carrier protein]. (3R)-3-Hydroxybutanoyl-[acyl-carrier protein] + NADP+ <=> Acetoacetyl-[acp] + NADPH + H+ (R04533, EC 1.1.1.100). Catalysed by 3-oxoacyl-[acyl-carrier protein] reductase: fabG (NSE_0665).
3) (3R)-3-Hydroxybutanoyl-[acyl-carrier protein] => But-2-enoyl-[acyl-carrier protein]. (3R)-3-Hydroxybutanoyl-[acyl-carrier protein] <=> But-2-enoyl-[acyl-carrier protein] + H2O (R04428, EC 4.2.1.59). Catalysed by 3-hydroxyacyl-[acyl-carrier-protein] dehydratase: fabZ (NSE_0663).
4) But-2-enoyl-[acyl-carrier protein] => Butyryl-[acp]. Butyryl-[acp] + NAD+ <=> But-2-enoyl-[acyl-carrier protein] + NADH + H+ (R04429, EC 1.3.1.9). Catalysed by enoyl-[acyl-carrier protein] reductase I: fabI (NSE_0043); enoyl-[acyl-carrier protein] reductase II: fabK (NSE_0544). Alternatively: Butyryl-[acp] + NADP+ <=> But-2-enoyl-[acyl-carrier protein] + NADPH + H+ (R04430, EC 1.3.1.10). Catalysed by enoyl-[acyl-carrier protein] reductase I: fabI.
5) Butyryl-[acp] + Malonyl-[acyl-carrier protein] => 3-Oxohexanoyl-[acp]. Butyryl-[acp] + Malonyl-[acyl-carrier protein] <=> 3-Oxohexanoyl-[acp] + CO2 + Acyl-carrier protein (R04952, EC 2.3.1.179). Catalysed by 3-oxoacyl-[acyl-carrier-protein] synthase II: fabF.
6) 3-Oxohexanoyl-[acp] => (3R)-3-Hydroxyhexanoyl-[acyl-carrier protein]. (3R)-3-Hydroxyhexanoyl-[acyl-carrier protein] + NADP+ <=> 3-Oxohexanoyl-[acp] + NADPH + H+ (R04953, EC 1.1.1.100). Catalysed by 3-oxoacyl-[acyl-carrier protein] reductase: fabG.
7) (3R)-3-Hydroxyhexanoyl-[acyl-carrier protein] => trans-Hex-2-enoyl-[acp]. (3R)-3-Hydroxyhexanoyl-[acyl-carrier protein] <=> trans-Hex-2-enoyl-[acp] + H2O (R04954, EC 4.2.1.59). Catalysed by 3-hydroxyacyl-[acyl-carrier-protein] dehydratase: fabZ.
8) trans-Hex-2-enoyl-[acp] => Hexanoyl-[acp]. Hexanoyl-[acp] + NAD+ <=> trans-Hex-2-enoyl-[acp] + NADH + H+ (R04955, EC 1.3.1.9). Catalysed by enoyl-[acyl-carrier protein] reductase I: fabI; enoyl-[acyl-carrier protein] reductase II: fabK. Alternatively: Hexanoyl-[acp] + NADP+ <=> trans-Hex-2-enoyl-[acp] + NADPH + H+ (R04956, EC 1.3.1.10). Catalysed by enoyl-[acyl-carrier protein] reductase I: fabI.
9) Hexanoyl-[acp] + Malonyl-[acyl-carrier protein] => 3-Oxooctanoyl-[acp]. Hexanoyl-[acp] + Malonyl-[acyl-carrier protein] <=> 3-Oxooctanoyl-[acp] + CO2 + Acyl-carrier protein (R04957, EC 2.3.1.179). Catalysed by 3-oxoacyl-[acyl-carrier-protein] synthase II: fabF.
10) 3-Oxooctanoyl-[acp] => (3R)-3-Hydroxyoctanoyl-[acyl-carrier protein]. (3R)-3-Hydroxyoctanoyl-[acyl-carrier protein] + NADP+ <=> 3-Oxooctanoyl-[acp] + NADPH + H+ (R04536, EC 1.1.1.100). Catalysed by 3-oxoacyl-[acyl-carrier protein] reductase: fabG.
11) (3R)-3-Hydroxyoctanoyl-[acyl-carrier protein] => trans-Oct-2-enoyl-[acp]. (3R)-3-Hydroxyoctanoyl-[acyl-carrier protein] <=> trans-Oct-2-enoyl-[acp] + H2O (R04537, EC 4.2.1.59). Catalysed by 3-hydroxyacyl-[acyl-carrier-protein] dehydratase: fabZ.
12) trans-Oct-2-enoyl-[acp] => Octanoyl-[acp]. Octanoyl-[acp] + NAD+ <=> trans-Oct-2-enoyl-[acp] + NADH + H+ (R04958, EC 1.3.1.9). Catalysed by enoyl-[acyl-carrier protein] reductase I: fabI; enoyl-[acyl-carrier protein] reductase II: fabK. Alternatively: Octanoyl-[acp] + NADP+ <=> trans-Oct-2-enoyl-[acp] + NADPH + H+ (R04959, EC 1.3.1.10). Catalysed by enoyl-[acyl-carrier protein] reductase I: fabI.
13) Octanoyl-[acp] + Malonyl-[acyl-carrier protein] => 3-Oxodecanoyl-[acp]. Octanoyl-[acp] + Malonyl-[acyl-carrier protein] <=> 3-Oxodecanoyl-[acp] + CO2 + Acyl-carrier protein (R04960, EC 2.3.1.179). Catalysed by 3-oxoacyl-[acyl-carrier-protein] synthase II: fabF.
14) 3-Oxodecanoyl-[acp] => (3R)-3-Hydroxydecanoyl-[acyl-carrier protein]. (3R)-3-Hydroxydecanoyl-[acyl-carrier protein] + NADP+ <=> 3-Oxodecanoyl-[acp] + NADPH (R04534, EC 1.1.1.100). Catalysed by 3-oxoacyl-[acyl-carrier protein] reductase: fabG.
15) (3R)-3-Hydroxydecanoyl-[acyl-carrier protein] => trans-Dec-2-enoyl-[acp]. (3R)-3-Hydroxydecanoyl-[acyl-carrier protein] <=> trans-Dec-2-enoyl-[acp] + H2O (R04535, EC 4.2.1.59). Catalysed by 3-hydroxyacyl-[acyl-carrier-protein] dehydratase: fabZ.
16) trans-Dec-2-enoyl-[acp] => Decanoyl-[acp]. Decanoyl-[acp] + NAD+ <=> trans-Dec-2-enoyl-[acp] + NADH + H+ (R04961, EC 1.3.1.9). Catalysed by enoyl-[acyl-carrier protein] reductase I: fabI; enoyl-[acyl-carrier protein] reductase II: fabK. Alternatively: Decanoyl-[acp] + NADP+ <=> trans-Dec-2-enoyl-[acp] + NADPH + H+ (R04962, EC 1.3.1.10). Catalysed by enoyl-[acyl-carrier protein] reductase I: fabI.
17) Decanoyl-[acp] + Malonyl-[acyl-carrier protein] => 3-Oxododecanoyl-[acp]. Decanoyl-[acp] + Malonyl-[acyl-carrier protein] <=> 3-Oxododecanoyl-[acp] + CO2 + Acyl-carrier protein (R04963, EC 2.3.1.179). Catalysed by 3-oxoacyl-[acyl-carrier-protein] synthase II: fabF.
18) 3-Oxododecanoyl-[acp] => (3R)-3-Hydroxydodecanoyl-[acyl-carrier protein]. (3R)-3-Hydroxydodecanoyl-[acyl-carrier protein] + NADP+ <=> 3-Oxododecanoyl-[acp] + NADPH + H+ (R04964, EC 1.1.1.100). Catalysed by 3-oxoacyl-[acyl-carrier protein] reductase: fabG.
19) (3R)-3-Hydroxydodecanoyl-[acyl-carrier protein] => trans-Dodec-2-enoyl-[acp]. (3R)-3-Hydroxydodecanoyl-[acyl-carrier protein] <=> trans-Dodec-2-enoyl-[acp] + H2O (R04965, EC 4.2.1.59). Catalysed by 3-hydroxyacyl-[acyl-carrier-protein] dehydratase: fabZ.
20) trans-Dodec-2-enoyl-[acp] => Dodecanoyl-[acyl-carrier protein]. Dodecanoyl-[acyl-carrier protein] + NAD+ <=> trans-Dodec-2-enoyl-[acp] + NADH + H+ (R04724, EC 1.3.1.9). Catalysed by enoyl-[acyl-carrier protein] reductase I: fabI; enoyl-[acyl-carrier protein] reductase II: fabK. Alternatively: Dodecanoyl-[acyl-carrier protein] + NADP+ <=> trans-Dodec-2-enoyl-[acp] + NADPH + H+ (R04725, EC 1.3.1.10). Catalysed by enoyl-[acyl-carrier protein] reductase I: fabI.
21) Dodecanoyl-[acyl-carrier protein] + Malonyl-[acyl-carrier protein] => 3-Oxotetradecanoyl-[acp]. Dodecanoyl-[acyl-carrier protein] + Malonyl-[acyl-carrier protein] <=> 3-Oxotetradecanoyl-[acp] + CO2 + Acyl-carrier protein (R04726, EC 2.3.1.179). Catalysed by 3-oxoacyl-[acyl-carrier-protein] synthase II: fabF.
22) 3-Oxotetradecanoyl-[acp] => (3R)-3-Hydroxytetradecanoyl-[acyl-carrier protein]. (3R)-3-Hydroxytetradecanoyl-[acyl-carrier protein] + NADP+ <=> 3-Oxotetradecanoyl-[acp] + NADPH + H+ (R04566, EC 1.1.1.100). Catalysed by 3-oxoacyl-[acyl-carrier protein] reductase: fabG.
23) (3R)-3-Hydroxytetradecanoyl-[acyl-carrier protein] => trans-Tetradec-2-enoyl-[acp]. (3R)-3-Hydroxytetradecanoyl-[acyl-carrier protein] <=> trans-Tetradec-2-enoyl-[acp] + H2O (R04568, EC 4.2.1.59). Catalysed by 3-hydroxyacyl-[acyl-carrier-protein] dehydratase: fabZ.
24) trans-Tetradec-2-enoyl-[acp] => Tetradecanoyl-[acp]. Tetradecanoyl-[acp] + NAD+ <=> trans-Tetradec-2-enoyl-[acp] + NADH + H+ (R04966, EC 1.3.1.9). Catalysed by enoyl-[acyl-carrier protein] reductase I: fabI; enoyl-[acyl-carrier protein] reductase II: fabK. Alternatively: Tetradecanoyl-[acp] + NADP+ <=> trans-Tetradec-2-enoyl-[acp] + NADPH + H+ (R04967, EC 1.3.1.10). Catalysed by enoyl-[acyl-carrier protein] reductase I: fabI.
25) Tetradecanoyl-[acp] + Malonyl-[acyl-carrier protein] => 3-Oxohexadecanoyl-[acp]. Tetradecanoyl-[acp] + Malonyl-[acyl-carrier protein] <=> 3-Oxohexadecanoyl-[acp] + CO2 + Acyl-carrier protein (R04968, EC 2.3.1.179). Catalysed by 3-oxoacyl-[acyl-carrier-protein] synthase II: fabF.
26) 3-Oxohexadecanoyl-[acp] => (3R)-3-Hydroxypalmitoyl-[acyl-carrier protein]. (3R)-3-Hydroxypalmitoyl-[acyl-carrier protein] + NADP+ <=> 3-Oxohexadecanoyl-[acp] + NADPH + H+ (R04543, EC 1.1.1.100). Catalysed by 3-oxoacyl-[acyl-carrier protein] reductase: fabG.
27) (3R)-3-Hydroxypalmitoyl-[acyl-carrier protein] => trans-Hexadec-2-enoyl-[acp]. (3R)-3-Hydroxypalmitoyl-[acyl-carrier protein] <=> trans-Hexadec-2-enoyl-[acp] + H2O (R04544, EC 4.2.1.59). Catalysed by 3-hydroxyacyl-[acyl-carrier-protein] dehydratase: fabZ.
28) trans-Hexadec-2-enoyl-[acp] => Hexadecanoyl-[acp]. Hexadecanoyl-[acp] + NAD+ <=> trans-Hexadec-2-enoyl-[acp] + NADH + H+ (R04969, EC 1.3.1.9). Catalysed by enoyl-[acyl-carrier protein] reductase I: fabI; enoyl-[acyl-carrier protein] reductase II: fabK. Alternatively: Hexadecanoyl-[acp] + NADP+ <=> trans-Hexadec-2-enoyl-[acp] + NADPH + H+ (R04970, EC 1.3.1.10). Catalysed by enoyl-[acyl-carrier protein] reductase I: fabI.

## Reaction sequence 2 (genes listed for only part of it)
1) Acetyl-CoA => Malonyl-CoA. Reaction R00742. No gene is listed for this step.
2) Malonyl-CoA => Malonyl-[acyl-carrier protein]. Malonyl-CoA + Acyl-carrier protein <=> CoA + Malonyl-[acyl-carrier protein] (R01626, EC 2.3.1.39). Catalysed by [acyl-carrier-protein] S-malonyltransferase: fabD (NSE_0960).
3) From the substrate of step 1: Acetyl-CoA => Acetyl-[acyl-carrier protein]. Reaction R01624. No gene is listed for this step.
4) Acetyl-[acyl-carrier protein] + Malonyl-[acyl-carrier protein] => Acetoacetyl-[acp]. Reaction R04355 (fabF), as in step 1 of reaction sequence 1.
  Alternative to steps 3-4: Acetyl-CoA + Malonyl-[acyl-carrier protein] => Acetoacetyl-[acp]. Acetyl-CoA + Malonyl-[acyl-carrier protein] <=> Acetoacetyl-[acp] + CoA + CO2 (R10707, EC 2.3.1.180). Catalysed by 3-oxoacyl-[acyl-carrier-protein] synthase III: fabH (NSE_0630).

## Further reactions
  Hexadecanoyl-[acp] => 3-Oxostearoyl-[acp]. Hexadecanoyl-[acp] + Malonyl-[acyl-carrier protein] <=> 3-Oxostearoyl-[acp] + Acyl-carrier protein + CO2 (R07762, EC 2.3.1.179). Catalysed by 3-oxoacyl-[acyl-carrier-protein] synthase II: fabF.
  3-Oxostearoyl-[acp] => (3R)-3-Hydroxyoctadecanoyl-[acyl-carrier protein]. 3-Oxostearoyl-[acp] + NADPH + H+ <=> (3R)-3-Hydroxyoctadecanoyl-[acyl-carrier protein] + NADP+ (R07763, EC 1.1.1.100). Catalysed by 3-oxoacyl-[acyl-carrier protein] reductase: fabG.
  (3R)-3-Hydroxyoctadecanoyl-[acyl-carrier protein] => (2E)-Octadecenoyl-[acp]. (3R)-3-Hydroxyoctadecanoyl-[acyl-carrier protein] <=> (2E)-Octadecenoyl-[acp] + H2O (R07764, EC 2.3.1.-, 4.2.1.-). Catalysed by 3-hydroxyacyl-[acyl-carrier-protein] dehydratase: fabZ.
  (2E)-Octadecenoyl-[acp] => Octadecanoyl-[acyl-carrier protein]. (2E)-Octadecenoyl-[acp] + NADH + H+ <=> Octadecanoyl-[acyl-carrier protein] + NAD+ (R07765, EC 1.3.1.9). Catalysed by enoyl-[acyl-carrier protein] reductase I: fabI; enoyl-[acyl-carrier protein] reductase II: fabK.

The pathway described above: Fatty acid metabolism - Ehrlichia sennetsu
KEGG pathway nse01212
Class: Pathway map

## Modules complete in this genome
  Fatty acid biosynthesis, elongation (M00083)
